Propanoate metabolism in Bacteroides fragilis CL03T12C07
Subsystem of 997879.7 (emmamglass/PATHGENN), a genome-scale metabolic model of Bacteroides fragilis CL03T12C07. It holds 9 reactions and 10 genes.
The model file names no subsystems; reactions are grouped by the subsystem or pathway that their identifiers have in BiGG, VMH, KEGG or MetaCyc, so a group may be only a fragment of its pathway.
Gene identifiers with a prefix, such as bfr:BF0479, appear to be sequence matches in KEGG and can belong to other species.

1. ATP:propanoate phosphotransferase (rxn28091_c), EC 2.7.2.1, 2.7.2.15
   Propionate + ATP ⇌ Propionyl phosphate + ADP  (cytosol)
   Genes: bfr:BF0479

2. PTAALT-RXN (rxn28107_c), EC 2.3.1.-, 2.3.1.222, 2.3.1.8
   Phosphate + Propionyl-CoA ⇌ CoA + Propionyl phosphate  (cytosol)
   Genes: bfr:BF0478

3. ATP:propanoate adenyltransferase (rxn35418_c), EC 6.2.1.1, 6.2.1.17
   ATP + Propionate → Propionyladenylate + PPi  (cytosol)
   Genes: rch:RUM_09930 or bfr:BF0528

4. Propionyladenylate:Coa Propionyltransferase (rxn35424_c), EC 6.2.1.1, 6.2.1.17
   CoA + Propionyladenylate ⇌ AMP + H+ + Propionyl-CoA  (cytosol)
   Genes: rch:RUM_09930 or bfr:BF0528

5. 2-Oxobutanoate formate lyase (rxn35425_c), EC 2.3.1.-, 2.3.1.54
   2-Oxobutyrate + CoA ⇌ Formate + Propionyl-CoA  (cytosol)
   Genes: bfb:VU15_20305 or bfr:BF1339

6. Propanoate:CoA ligase (ADP-forming) (rxn00669_c), EC 6.2.1.13
   Propionate + ATP + CoA ⇌ ADP + Phosphate + Propionyl-CoA  (cytosol)
   Genes: tlt:OCC_11562

7. Glycerone-Phosphate Phosphate-Lyase (Methylglyoxal-Forming) (rxn00748_c), EC 4.2.3.3
   Glycerone-phosphate → Phosphate + 2-Oxopropanal  (cytosol)
   Genes: bfr:BF3853

8. R02528 (rxn26078_c), EC 1.1.1.-
   NADPH + H+ + 2-Oxopropanal ⇌ Acetol + NADP  (cytosol)
   Genes: bfs:BF9343_2588

9. Propane-1,2-diol:NAD+ oxidoreductase (rxn01615_c), EC 1.1.1.77
   1,2-Propanediol + NAD ⇌ NADH + H+ + L-Lactaldehyde  (cytosol)
   Genes: bfr:BF0254